TCA cycle II (plants and fungi) in an organism or community that the file does not name
Subsystem of BPE_RA9 (Devlin-Moyer/macaw), a genome-scale metabolic model of an organism or community that the file does not name. It holds 7 reactions and 10 genes.

1. succinyl-CoA synthetase;succinyl-CoA synthetase (ADP-forming);succinyl-CoA ligase;succinate-CoA ligase;Succinyl-CoA ligase, EC 6.2.1.5
   ATP + CoA + succinate ⇌ ADP + phosphate + succinyl-CoA  (system)
   Genes: BP2540 or BP2541

2. malate dehydrogenase;malate dehydrogenase (NAD);malate dehydrogenase (NAD-linked), EC 1.1.1.37
   (S)-malate + NAD+ ⇌ NADH + oxaloacetate + H+  (system)
   Genes: BP2365

3. citrate synthase;, EC 2.3.3.16, 2.3.3.1
   acetyl-CoA + oxaloacetate + H2O → citrate + CoA + H+  (system)
   Genes: BP2358

4. aconitase;citrate hydro-lyase (cis-aconitate-forming);aconitate hydratase;citrate dehydratase;Cytoplasmic aconitate hydratase
   citrate ⇌ cis-aconitate + H2O  (system)
   Genes: BP2014 or BP2021 or BP2369

5. aconitate hydratase;D-threo-isocitrate hydro-lyase (cis-aconitate-forming);aconitase
   cis-aconitate + H2O ⇌ D-threo-isocitrate  (system)
   Genes: BP2014 or BP2021

6. dihydrolipoamide dehydrogenase;2-ketoglutarate dehydrogenase;2-oxoglutarate dehydrogenase
   2-oxoglutarate + CoA + NAD+ → CO2 + NADH + succinyl-CoA  (system)
   Genes: BP1124 or BP1125

7. fumarase;fumarase B;fumarate hydratase;fumarase C;;fumarase A, EC 4.2.1.2
   (S)-malate ⇌ fumarate + H2O  (system)
   Genes: BP0248

Genes: BP2358, BP2540, BP2541, BP2365, BP1124, BP1125, BP2014, BP2021, BP0248, BP2369